EMBL GEMs Klebsiella aerogenes KCTC 2190: Oxidative Phosphorylation
Organism: Klebsiella aerogenes KCTC 2190
51 reactions and 82 genes.
The model file names no subsystems; reactions are grouped by the subsystem or pathway that their identifiers have in BiGG, VMH, KEGG or MetaCyc, so a group may be only a fragment of its pathway.

1. ATP synthase (four protons for one ATP) (periplasm) (ATPS4rpp), EC 3.6.3.14
   ADP [cytosol] + Phosphate [cytosol] + 4 H+ [periplasm] => ATP [cytosol] + 3 H+ [cytosol] + H2O [cytosol]
   Genes: (YP_004591635.1 and YP_004591636.1 and YP_004591637.1 and YP_004591638.1 and YP_004591639.1 and YP_004591640.1 and YP_004591641.1 and YP_004591642.1) or (YP_004591635.1 and YP_004591636.1 and YP_004591637.1 and YP_004591638.1 and YP_004591639.1 and YP_004591640.1 and YP_004591641.1 and YP_004591642.1 and YP_004591643.1)

2. Calcium transport via ABC system (CA2abc), EC 3.6.3.8
   ATP [cytosol] + H2O [cytosol] + Calcium [extracellular space] => ADP [cytosol] + Calcium [cytosol] + H+ [cytosol] + Phosphate [cytosol]
   Genes: YP_004592892.1

3. Cytochrome oxidase bd (ubiquinol-8: 2 protons) (CYTBD)
   2 H+ [cytosol] + 0.5 O2 [cytosol] + Ubiquinol-8 [cytosol] => H2O [cytosol] + Ubiquinone-8 [cytosol] + 2 H+ [extracellular space]
   Genes: YP_004593031.1 and YP_004593032.1

4. Cytochrome oxidase bd (ubiquinol-8: 2 protons) (periplasm) (CYTBDpp)
   2 H+ [cytosol] + 0.5 O2 [cytosol] + Ubiquinol-8 [cytosol] => H2O [cytosol] + Ubiquinone-8 [cytosol] + 2 H+ [periplasm]
   Genes: (YP_004593031.1 and YP_004593032.1) or (YP_004594121.1 and YP_004594218.1)

5. Cytochrome oxidase bo3 (ubiquinol-8: 4 protons) (periplasm) (CYTBO3_4pp)
   4 H+ [cytosol] + 0.5 O2 [cytosol] + Ubiquinol-8 [cytosol] => H2O [cytosol] + Ubiquinone-8 [cytosol] + 4 H+ [periplasm]
   Genes: YP_004592736.1 and YP_004592737.1 and YP_004592738.1 and YP_004592739.1

6. Formate dehydrogenase (quinone-8: 2 protons) (FDH2), EC 1.2.2.1
   Formate [cytosol] + 3 H+ [cytosol] + Ubiquinone-8 [cytosol] => CO2 [cytosol] + Ubiquinol-8 [cytosol] + 2 H+ [extracellular space]
   Genes: YP_004593678.1 or (YP_004591684.1 and YP_004591685.1 and YP_004591686.1) or (YP_004594157.1 and YP_004594158.1 and YP_004594159.1)

7. Formate dehydrogenase (quinone-8) (periplasm) (FDH4pp)
   2 H+ [cytosol] + Ubiquinone-8 [cytosol] + Formate [periplasm] => Ubiquinol-8 [cytosol] + CO2 [periplasm] + H+ [periplasm]
   Genes: (YP_004591684.1 and YP_004594159.1) or (YP_004591684.1 and YP_004591685.1 and YP_004591686.1) or (YP_004591684.1 and YP_004591685.1 and YP_004594159.1) or (YP_004594157.1 and YP_004594158.1 and YP_004594159.1) or (YP_004594157.1 and YP_004594158.1 and YP_004594160.1)

8. Formate dehydrogenase (quinone-8) (periplasm) (FDH4pp_1), EC 1.2.2.1
   2 H+ [cytosol] + Ubiquinone-8 [cytosol] + Formate [periplasm] => CO2 [cytosol] + Ubiquinol-8 [cytosol] + H+ [periplasm]
   Genes: (YP_004591684.1 and YP_004591685.1 and YP_004591686.1) or (YP_004594157.1 and YP_004594158.1 and YP_004594159.1)

9. Glycerol-3-phosphate dehydrogenase (ubiquinone-8) (G3PD5)
   Glycerol 3-phosphate + Ubiquinone-8 => Dihydroxyacetone phosphate + Ubiquinol-8  (cytosol)
   Genes: YP_004591280.1 or (YP_004595025.1 and YP_004595026.1 and YP_004595027.1)

10. Glucose dehydrogenase (ubiquinone-8 as acceptor) (GLCDe)
   Ubiquinone-8 [cytosol] + D-Glucose [extracellular space] + H2O [extracellular space] => Ubiquinol-8 [cytosol] + D-Gluconate [extracellular space] + H+ [extracellular space]
   Genes: YP_004592483.1

11. Glucose dehydrogenase (ubiquinone-8 as acceptor) (periplasm) (GLCDpp)
   Ubiquinone-8 [cytosol] + D-Glucose [periplasm] + H2O [periplasm] => Ubiquinol-8 [cytosol] + D-Gluconate [periplasm] + H+ [periplasm]
   Genes: YP_004592483.1 or YP_004593147.1

12. D-lactate dehydrogenase (LDH_D2)
   D-Lactate + Ubiquinone-8 => Pyruvate + Ubiquinol-8  (cytosol)
   Genes: YP_004594938.1

13. Pyruvate oxidase (POX)
   H2O + Pyruvate + Ubiquinone-8 => Acetate + CO2 + Ubiquinol-8  (cytosol)
   Genes: YP_004593188.1

14. L-Lactate dehydrogenase (ubiquinone) (L_LACD2), EC 1.1.2.3
   L-Lactate + Ubiquinone-8 => Pyruvate + Ubiquinol-8  (cytosol)
   Genes: YP_004591450.1

15. NADH dehydrogenase (ubiquinone-8 & 3 protons) (NADH16), EC 1.6.5.3
   4 H+ [cytosol] + NADH [cytosol] + Ubiquinone-8 [cytosol] => NAD+ [cytosol] + Ubiquinol-8 [cytosol] + 3 H+ [extracellular space]
   Genes: YP_004595046.1 and YP_004595047.1 and YP_004595048.1 and YP_004595049.1 and YP_004595050.1 and YP_004595051.1 and YP_004595052.1 and YP_004595053.1 and YP_004595054.1 and YP_004595055.1 and YP_004595056.1 and YP_004595057.1 and YP_004595058.1

16. NADH dehydrogenase (ubiquinone-8 & 3 protons) (periplasm) (NADH16pp), EC 1.6.5.3
   4 H+ [cytosol] + NADH [cytosol] + Ubiquinone-8 [cytosol] => NAD+ [cytosol] + Ubiquinol-8 [cytosol] + 3 H+ [periplasm]
   Genes: YP_004595046.1 and YP_004595047.1 and YP_004595048.1 and YP_004595049.1 and YP_004595050.1 and YP_004595051.1 and YP_004595052.1 and YP_004595053.1 and YP_004595054.1 and YP_004595055.1 and YP_004595056.1 and YP_004595057.1 and YP_004595058.1

17. NADH dehydrogenase (ubiquinone-8 ) (NADH5)
   H+ + NADH + Ubiquinone-8 => NAD+ + Ubiquinol-8  (cytosol)
   Genes: YP_004592878.1 or YP_004593481.1

18. NADPH Quinone Reductase (Ubiquinone-8) (NADPHQR2)
   H+ + NADPH + Ubiquinone-8 => NADP+ + Ubiquinol-8  (cytosol)
   Genes: YP_004590924.1 or YP_004591896.1 or YP_004594471.1

19. NAD transhydrogenase (NADTRHD), EC 1.6.1.3
   NAD+ + NADPH => NADH + NADP+  (cytosol)
   Genes: YP_004591736.1 or (YP_004593809.1 and YP_004593810.1)

20. Nitrate reductase (Ubiquinol-8) (periplasm) (NO3R1pp)
   2 H+ [cytosol] + Nitrate [cytosol] + Ubiquinol-8 [cytosol] => H2O [cytosol] + Nitrite [cytosol] + Ubiquinone-8 [cytosol] + 2 H+ [periplasm]
   Genes: (YP_004593556.1 and YP_004593557.1 and YP_004593558.1 and YP_004593559.1) or (YP_004594173.1 and YP_004594174.1 and YP_004594175.1 and YP_004594176.1)

21. Nitrite Reductase (NADH) (NTRIR2x), EC 1.7.1.4
   5 H+ + 3 NADH + Nitrite => 2 H2O + 3 NAD+ + Ammonium  (cytosol)
   Genes: YP_004591230.1 and YP_004591231.1

22. Succinate dehyrdogenase (SUCD4)
   FADH2 + Ubiquinone-8 => FAD + Ubiquinol-8  (cytosol)
   Genes: YP_004593022.1 and YP_004593023.1 and YP_004593024.1 and YP_004593025.1

23. Tetrathionate Dehydrogenase ubiquinone 8  periplasm (TETDHpp3)
   Ubiquinol-8 [cytosol] + Tetrathionate [periplasm] => Ubiquinone-8 [cytosol] + 2 H+ [periplasm] + 2 Thiosulfate [periplasm]

24. NAD(P) transhydrogenase (THD2), EC 1.6.1.1
   NADH [cytosol] + NADP+ [cytosol] + 2 H+ [extracellular space] => 2 H+ [cytosol] + NAD+ [cytosol] + NADPH [cytosol]
   Genes: YP_004593809.1 and YP_004593810.1

25. NAD(P) transhydrogenase (periplasm) (THD2pp), EC 1.6.1.1
   NADH [cytosol] + NADP+ [cytosol] + 2 H+ [periplasm] => 2 H+ [cytosol] + NAD+ [cytosol] + NADPH [cytosol]
   Genes: YP_004593809.1 and YP_004593810.1

26. Thioredoxin reductase (NADPH) (TRDR), EC 1.8.1.9
   H+ + NADPH + Oxidized thioredoxin => NADP+ + Reduced thioredoxin  (cytosol)
   Genes: YP_004590414.1 or YP_004592809.1 or YP_004592948.1 or YP_004593205.1 or (YP_004590414.1 and YP_004593205.1) or (YP_004591760.1 and YP_004593205.1) or (YP_004592809.1 and YP_004593205.1)

27. Dimethyl sulfoxide reductase (Menaquinol 8) (DMSOR1e)
   Menaquinol 8 [cytosol] + Dimethyl sulfoxide [extracellular space] => Menaquinone 8 [cytosol] + Dimethyl sulfide [extracellular space] + H2O [extracellular space]
   Genes: YP_004590455.1 and YP_004590456.1

28. Formate Dehydrogenase (menaquinone-8: 2 protons) (FDH3), EC 1.2.2.1
   Formate [cytosol] + 3 H+ [cytosol] + Menaquinone 8 [cytosol] => CO2 [cytosol] + Menaquinol 8 [cytosol] + 2 H+ [extracellular space]
   Genes: (YP_004591684.1 and YP_004591685.1 and YP_004591686.1) or (YP_004594157.1 and YP_004594158.1 and YP_004594159.1)

29. Dimethyl sulfoxide reductase (Menaquinol 8) (periplasm) (DMSOR1pp)
   Menaquinol 8 [cytosol] + Dimethyl sulfoxide [periplasm] => Menaquinone 8 [cytosol] + Dimethyl sulfide [periplasm] + H2O [periplasm]
   Genes: YP_004590455.1 and YP_004590456.1

30. Formate Dehydrogenase (menaquinone-8) (periplasm) (FDH5pp)
   2 H+ [cytosol] + Menaquinone 8 [cytosol] + Formate [periplasm] => Menaquinol 8 [cytosol] + CO2 [periplasm] + H+ [periplasm]
   Genes: (YP_004591684.1 and YP_004591685.1 and YP_004591686.1) or (YP_004591684.1 and YP_004591685.1 and YP_004594159.1) or (YP_004594157.1 and YP_004594158.1 and YP_004594159.1) or (YP_004594157.1 and YP_004594158.1 and YP_004594160.1)

31. Nitrate reductase (Menaquinol-8) (periplasm) (NO3R2pp)
   2 H+ [cytosol] + Menaquinol 8 [cytosol] + Nitrate [cytosol] => H2O [cytosol] + Menaquinone 8 [cytosol] + Nitrite [cytosol] + 2 H+ [periplasm]
   Genes: (YP_004593556.1 and YP_004593557.1 and YP_004593558.1 and YP_004593559.1) or (YP_004594173.1 and YP_004594174.1 and YP_004594175.1 and YP_004594176.1)

32. Formate Dehydrogenase (menaquinone-8) (periplasm) (FDH5pp_1), EC 1.2.2.1
   2 H+ [cytosol] + Menaquinone 8 [cytosol] + Formate [periplasm] => CO2 [cytosol] + Menaquinol 8 [cytosol] + H+ [periplasm]
   Genes: (YP_004591684.1 and YP_004591685.1 and YP_004591686.1) or (YP_004594157.1 and YP_004594158.1 and YP_004594159.1)

33. Trimethylamine N-oxide reductase (menaquinol 8) (TMAOR1e)
   Menaquinol 8 [cytosol] + H+ [extracellular space] + Trimethylamine N-oxide [extracellular space] => Menaquinone 8 [cytosol] + H2O [extracellular space] + Trimethylamine [extracellular space]
   Genes: YP_004590455.1 and YP_004590456.1

34. Glycerol-3-phosphate dehydrogenase (menaquinone-8) (G3PD6)
   Glycerol 3-phosphate + Menaquinone 8 => Dihydroxyacetone phosphate + Menaquinol 8  (cytosol)
   Genes: YP_004595025.1 and YP_004595026.1 and YP_004595027.1

35. Trimethylamine N-oxide reductase (menaquinol 8) (periplasm) (TMAOR1pp)
   Menaquinol 8 [cytosol] + H+ [periplasm] + Trimethylamine N-oxide [periplasm] => Menaquinone 8 [cytosol] + H2O [periplasm] + Trimethylamine [periplasm]
   Genes: YP_004590455.1 and YP_004590456.1

36. L-Lactate dehydrogenase (menaquinone) (L_LACD3), EC 1.1.2.3
   L-Lactate + Menaquinone 8 => Menaquinol 8 + Pyruvate  (cytosol)
   Genes: YP_004591450.1

37. NADH dehydrogenase (menaquinone-8 & 0 protons) (NADH10)
   H+ + Menaquinone 8 + NADH => Menaquinol 8 + NAD+  (cytosol)
   Genes: YP_004592878.1 or YP_004593389.1 or YP_004593481.1

38. NADH dehydrogenase (menaquinone-8 & 3 protons) (periplasm) (NADH17pp), EC 1.6.5.3
   4 H+ [cytosol] + Menaquinone 8 [cytosol] + NADH [cytosol] => Menaquinol 8 [cytosol] + NAD+ [cytosol] + 3 H+ [periplasm]
   Genes: YP_004595046.1 and YP_004595047.1 and YP_004595048.1 and YP_004595049.1 and YP_004595050.1 and YP_004595051.1 and YP_004595052.1 and YP_004595053.1 and YP_004595054.1 and YP_004595055.1 and YP_004595056.1 and YP_004595057.1 and YP_004595058.1

39. NADH dehydrogenase (menaquinone-8 & 2 protons) (NADH7), EC 1.6.5.3
   3 H+ [cytosol] + Menaquinone 8 [cytosol] + NADH [cytosol] => Menaquinol 8 [cytosol] + NAD+ [cytosol] + 2 H+ [extracellular space]
   Genes: YP_004595046.1 and YP_004595047.1 and YP_004595048.1 and YP_004595049.1 and YP_004595050.1 and YP_004595051.1 and YP_004595052.1 and YP_004595053.1 and YP_004595054.1 and YP_004595055.1 and YP_004595056.1 and YP_004595057.1 and YP_004595058.1

40. NADPH Quinone Reductase (Menaquinone-8) (NADPHQR3)
   H+ + Menaquinone 8 + NADPH => Menaquinol 8 + NADP+  (cytosol)
   Genes: YP_004590924.1 or YP_004593389.1

41. Dimethyl sulfoxide reductase (Demethylmenaquinol 8) (DMSOR2e)
   2-Demethylmenaquinol 8 [cytosol] + Dimethyl sulfoxide [extracellular space] => 2-Demethylmenaquinone 8 [cytosol] + Dimethyl sulfide [extracellular space] + H2O [extracellular space]
   Genes: YP_004590455.1 and YP_004590456.1

42. Glycerol-3-phosphate dehydrogenase (demethylmenaquinone-8) (G3PD7), EC 1.1.99.5
   2-Demethylmenaquinone 8 + Glycerol 3-phosphate => 2-Demethylmenaquinol 8 + Dihydroxyacetone phosphate  (cytosol)
   Genes: YP_004595025.1 and YP_004595026.1 and YP_004595027.1

43. Dimethyl sulfoxide reductase (Demethylmenaquinol 8) (periplasm) (DMSOR2pp)
   2-Demethylmenaquinol 8 [cytosol] + Dimethyl sulfoxide [periplasm] => 2-Demethylmenaquinone 8 [cytosol] + Dimethyl sulfide [periplasm] + H2O [periplasm]
   Genes: YP_004590455.1 and YP_004590456.1

44. NADH dehydrogenase (demethylmenaquinone-8 & 3 protons) (periplasm) (NADH18pp), EC 1.6.5.3
   2-Demethylmenaquinone 8 [cytosol] + 4 H+ [cytosol] + NADH [cytosol] => 2-Demethylmenaquinol 8 [cytosol] + NAD+ [cytosol] + 3 H+ [periplasm]
   Genes: YP_004595046.1 and YP_004595047.1 and YP_004595048.1 and YP_004595049.1 and YP_004595050.1 and YP_004595051.1 and YP_004595052.1 and YP_004595053.1 and YP_004595054.1 and YP_004595055.1 and YP_004595056.1 and YP_004595057.1 and YP_004595058.1

45. Trimethylamine N-oxide reductase (demethylmenaquinol 8) (TMAOR2e)
   2-Demethylmenaquinol 8 [cytosol] + H+ [extracellular space] + Trimethylamine N-oxide [extracellular space] => 2-Demethylmenaquinone 8 [cytosol] + H2O [extracellular space] + Trimethylamine [extracellular space]
   Genes: YP_004590455.1 and YP_004590456.1

46. NADH dehydrogenase (demethylmenaquinone-8 & 2.8 protons) (NADH8), EC 1.6.5.3
   2-Demethylmenaquinone 8 [cytosol] + 3.8 H+ [cytosol] + NADH [cytosol] => 2-Demethylmenaquinol 8 [cytosol] + NAD+ [cytosol] + 2.8 H+ [extracellular space]
   Genes: YP_004595046.1 and YP_004595047.1 and YP_004595048.1 and YP_004595049.1 and YP_004595050.1 and YP_004595051.1 and YP_004595052.1 and YP_004595053.1 and YP_004595054.1 and YP_004595055.1 and YP_004595056.1 and YP_004595057.1 and YP_004595058.1

47. Trimethylamine N-oxide reductase (demethylmenaquinol 8) (periplasm) (TMAOR2pp)
   2-Demethylmenaquinol 8 [cytosol] + H+ [periplasm] + Trimethylamine N-oxide [periplasm] => 2-Demethylmenaquinone 8 [cytosol] + H2O [periplasm] + Trimethylamine [periplasm]
   Genes: YP_004590455.1 and YP_004590456.1

48. NADH dehydrogenase (demethylmenaquinone-8 & 0 protons) (NADH9)
   2-Demethylmenaquinone 8 + H+ + NADH => 2-Demethylmenaquinol 8 + NAD+  (cytosol)
   Genes: YP_004592878.1 or YP_004593481.1

49. NADPH Quinone Reductase (2-Demethylmenaquinone-8) (NADPHQR4)
   2-Demethylmenaquinone 8 + H+ + NADPH => 2-Demethylmenaquinol 8 + NADP+  (cytosol)
   Genes: YP_004590924.1

50. Fumarate reductase (FRD7)
   Fumarate + Ubiquinol-8 => Ubiquinone-8 + Succinate  (cytosol)
   Genes: YP_004592042.1 and YP_004592043.1 and YP_004592044.1 and YP_004592045.1

51. Succinate dehydrogenase (irreversible) (SUCDi)
   Ubiquinone-8 + Succinate => Fumarate + Ubiquinol-8  (cytosol)
   Genes: YP_004593022.1 and YP_004593023.1 and YP_004593024.1 and YP_004593025.1

Genes: YP_004591635.1, YP_004591636.1, YP_004591637.1, YP_004591638.1, YP_004591639.1, YP_004591640.1, YP_004591641.1, YP_004591642.1, YP_004591643.1, YP_004592892.1, YP_004593031.1, YP_004593032.1, YP_004594121.1, YP_004594218.1, YP_004592736.1, YP_004592737.1, YP_004592738.1, YP_004592739.1, YP_004590455.1, YP_004590456.1, YP_004593678.1, YP_004591684.1, YP_004591685.1, YP_004591686.1, YP_004594157.1, YP_004594158.1, YP_004594159.1, YP_004594160.1, YP_004592042.1, YP_004592043.1, YP_004592044.1, YP_004592045.1, YP_004591280.1, YP_004595025.1, YP_004595026.1, YP_004595027.1, YP_004592483.1, YP_004593147.1, YP_004594938.1, YP_004591450.1, YP_004592878.1, YP_004593389.1, YP_004593481.1, YP_004595046.1, YP_004595047.1, YP_004595048.1, YP_004595049.1, YP_004595050.1, YP_004595051.1, YP_004595052.1, YP_004595053.1, YP_004595054.1, YP_004595055.1, YP_004595056.1, YP_004595057.1, YP_004595058.1, YP_004590924.1, YP_004591896.1, YP_004594471.1, YP_004591736.1, YP_004593809.1, YP_004593810.1, YP_004593556.1, YP_004593557.1, YP_004593558.1, YP_004593559.1, YP_004594173.1, YP_004594174.1, YP_004594175.1, YP_004594176.1, YP_004591230.1, YP_004591231.1, YP_004593188.1, YP_004593022.1, YP_004593023.1, YP_004593024.1, YP_004593025.1, YP_004590414.1, YP_004592809.1, YP_004592948.1, YP_004593205.1, YP_004591760.1